One subsystem of zalophi_protein (tomstoten/bionetwork_project), a genome-scale metabolic model of an organism or community that the file does not name: 4 reactions and 1 gene.
The model file names no subsystems; reactions are grouped by the subsystem or pathway that their identifiers have in BiGG, VMH, KEGG or MetaCyc, so a group may be only a fragment of its pathway.
The model names genes by KEGG entries, such as rha:RHA1_ro09085. These are probably homologs, not this organism's own genes.

1. limonene,NADPH:oxygen oxidoreductase, EC 1.14.13.107
   O2 + (+)-Limonene + NADPH + H+ -> Limonene oxide + H2O + NADP  (cytosol)
   Genes: rha:RHA1_ro09085

2. (S)-limonene,NADH:oxygen oxidoreductase, EC 1.14.13.107
   Limonene + NADH + O2 + H+ -> (4S)-Limonene-1,2-epoxide + H2O + NAD  (cytosol)
   Genes: rha:RHA1_ro09085

3. Limonene 1,2-Monooxygenase, EC 1.14.13.107
   NADH + O2 + H+ + (+)-Limonene -> H2O + NAD + Limonene oxide  (cytosol)
   Genes: rha:RHA1_ro09085

4. (S)-limonene,NADPH:oxygen oxidoreductase, EC 1.14.13.107
   NADPH + O2 + H+ + Limonene -> H2O + NADP + (4S)-Limonene-1,2-epoxide  (cytosol)
   Genes: rha:RHA1_ro09085

Subsystem: Limonene and pinene degradation